AGORA2 Escherichia coli p0305293 11: Galactose metabolism
Organism: Escherichia coli p0305293 11
11 reactions and 11 genes.

reaction | equation | compartment | EC | gene rule | PMID
galactonate dehydratase | D-Galactonate -> 2-Dehydro-3-deoxy-D-galactonate + H2O | cytosol | 4.2.1.6 | ECP030529311_RS21835 | -
2-dehydro-3-deoxygalactonokinase | 2-Dehydro-3-deoxy-D-galactonate + ATP -> 2-Dehydro-3-deoxy-D-galactonate 6-phosphate + ADP + H+ | cytosol | 2.7.1.58 | ECP030529311_RS21845 | -
2-dehydro-3-deoxy-6-phosphogalactonate aldolase | 2-Dehydro-3-deoxy-D-galactonate 6-phosphate <-> Glyceraldehyde 3-phosphate + Pyruvate | cytosol | 4.1.2.21 | ECP030529311_RS21840 | -
Tagatose-bisphosphate aldolase | D-Tagatose 1,6-biphosphate <-> Dihydroxyacetone phosphate + Glyceraldehyde 3-phosphate | cytosol | 4.1.2.40 | ECP030529311_RS19220 | -
Galactitol-1-phosphate dehydrogenase | Galactitol 1-phosphate + NAD+ <-> H+ + NADH + D-Tagatose 6-phosphate | cytosol | 1.1.1.251 | ECP030529311_RS13470 | -
b-galactosidase | H2O + Lactose -> D-Galactose + D-glucose | cytosol | 3.2.1.23 | ECP030529311_RS24990 | -
Galactokinase | ATP + D-Galactose -> ADP + D-galactopyranose 1-phosphate + H+ | cytosol | 2.7.1.6 | ECP030529311_RS05410 | -
Galactose-1-Phosphate Uridylyltransferase | D-galactopyranose 1-phosphate + H+ + UTP <-> Diphosphate + UDP-D-galactose(2-) | cytosol | 2.7.7.10, 2.7.7.64 | ECP030529311_RS05415 | -
UDPglucose 4-Epimerase | UDPglucose <-> UDP-D-galactose(2-) | cytosol | 5.1.3.2 | ECP030529311_RS05420 | -
UDPglucose-Hexose-1-Phosphate Uridylyltransferase | D-galactopyranose 1-phosphate + UDPglucose <-> D-Glucose 1-phosphate + UDP-D-galactose(2-) | cytosol | 2.7.7.12 | - | -
UTP-Glucose-1-Phosphate Uridylyltransferase | D-Glucose 1-phosphate + H+ + UTP <-> Diphosphate + UDPglucose | cytosol | 2.7.7.9 | ECP030529311_RS09175 or ECP030529311_RS13250 | -

Genes: ECP030529311_RS21845, ECP030529311_RS21840, ECP030529311_RS21835, ECP030529311_RS05410, ECP030529311_RS05415, ECP030529311_RS09175, ECP030529311_RS13250, ECP030529311_RS13470, ECP030529311_RS24990, ECP030529311_RS19220, ECP030529311_RS05420